Sulfur metabolism - Escherichia coli O104:H4 2011C-3493 (EAEC)
KEGG pathway esl00920
Organism: Escherichia coli O104:H4 2011C-3493 (EAEC) (Prokaryotes > Bacteria > Enterobacteria > Escherichia)
The steps and any description are KEGG's general ones. This genome's genes are matched to them by orthology.
Class: Metabolism > Energy metabolism

Sulfur is an essential element for life and the metabolism of organic sulfur compounds plays an important role in the global sulfur cycle. Sulfur occurs in various oxidation states ranging from +6 in sulfate to -2 in sulfide (H2S). Sulfate reduction can occur in both an energy consuming assimilatory pathway and an energy producing dissimilatory pathway. The assimilatory pathway, which is found in a wide range of organisms, produces reduced sulfur compounds for the biosynthesis of S-containing amino acids and does not lead to direct excretion of sulfide. In the dissimilatory pathway, which is restricted to obligatory anaerobic bacterial and archaeal lineages, sulfate (or sulfur) is the terminal electron acceptor of the respiratory chain producing large quantities of inorganic sulfide. Both pathways start from the activation of sulfate by reaction with ATP to form adenylyl sulfate (APS). In the assimilatory pathway APS is converted to 3'-phosphoadenylyl sulfate (PAPS) and then reduced to sulfite, and sulfite is further reduced to sulfide by the assimilatory sulfite reductase. In the dissimilatory pathway APS is directly reduced to sulfite, and sulfite is further reduced to sulfide by the dissimilatory sulfite reductase. The capacity for oxidation of sulfur is quite widespread among bacteria and archaea, comprising phototrophs and chemolithoautotrophs. The SOX (sulfur-oxidation) system is a well-known sulfur oxidation pathway and is found in both photosynthetic and non-photosynthetic sulfur-oxidizing bacteria. Green sulfur bacteria and purple sulfur bacteria carry out anoxygenic photosynthesis with reduced sulfur compounds such as sulfide and elemental sulfur, as well as thiosulfate (in some species with the SOX system), as the electron donor for photoautotrophic growth. In some chemolithoautotrophic sulfur oxidizers (such as Thiobacillus denitrificans), it has been suggested that dissimilatory sulfur reduction enzymes operate in the reverse direction, forming a sulfur oxidation pathway from sulfite to APS and then to sulfate.

[Assimilatory sulfate reduction, sulfate => H2S (module M00176, complete in this genome)]
(1) Sulfate <=> Adenylyl sulfate. ATP + Sulfate <=> Diphosphate + Adenylyl sulfate (R00529, EC 2.7.7.4). Catalysed by sulfate adenylyltransferase subunit 1: cysN (O3K_05775); sulfate adenylyltransferase subunit 2: O3K_05770.
(2) Adenylyl sulfate => 3'-Phosphoadenylyl sulfate. ATP + Adenylyl sulfate <=> ADP + 3'-Phosphoadenylyl sulfate (R00509, EC 2.7.1.25). Catalysed by adenylylsulfate kinase: O3K_05780.
(3) 3'-Phosphoadenylyl sulfate => Sulfite. Thioredoxin + 3'-Phosphoadenylyl sulfate <=> Thioredoxin disulfide + Sulfite + Adenosine 3',5'-bisphosphate (R02021, EC 1.8.4.8). Catalysed by phosphoadenosine phosphosulfate reductase: O3K_05710.
(4) Sulfite <=> Hydrogen sulfide. Hydrogen sulfide + 3 NADP+ + 3 H2O <=> Sulfite + 3 NADPH + 3 H+ (R00858, EC 1.8.1.2). Catalysed by sulfite reductase (NADPH) flavoprotein alpha-component: cysJ (O3K_05700); sulfite reductase (NADPH) hemoprotein beta-component: O3K_05705.

[Cysteine biosynthesis, serine => cysteine (module M00021, complete in this genome)]
(1) L-Serine => O-Acetyl-L-serine. L-Serine + Acetyl-CoA <=> O-Acetyl-L-serine + CoA (R00586, EC 2.3.1.30). Catalysed by serine O-acetyltransferase: cysE (O3K_00790).
(2) O-Acetyl-L-serine + Hydrogen sulfide => L-Cysteine. O-Acetyl-L-serine + Hydrogen sulfide <=> L-Cysteine + Acetate (R00897, EC 2.5.1.47). Catalysed by cysteine synthase: O3K_07330.

[Further reactions]
- 3'-Phosphoadenylyl sulfate => Adenylyl sulfate. 3'-Phosphoadenylyl sulfate + H2O <=> Adenylyl sulfate + Orthophosphate (R00508, EC 3.1.3.7). Catalysed by 3'(2'), 5'-bisphosphate nucleotidase: O3K_22560.
- O-Succinyl-L-homoserine + Hydrogen sulfide => Succinate + L-Homocysteine. O-Succinyl-L-homoserine + Hydrogen sulfide <=> L-Homocysteine + Succinate (R01288, EC 2.5.1.48). Catalysed by cystathionine gamma-synthase: O3K_24140.
- Dimethyl sulfoxide => Dimethyl sulfide. Dimethyl sulfide + Menaquinone + H2O <=> Dimethyl sulfoxide + Menaquinol (R09501, EC 1.8.5.3). Catalysed by anaerobic dimethyl sulfoxide reductase subunit A: O3K_16880; anaerobic dimethyl sulfoxide reductase subunit B: O3K_16875; anaerobic dimethyl sulfoxide reductase subunit C: O3K_16870.
- Thiosulfate => Sulfite. Thiosulfate + Cyanide ion <=> Sulfite + Thiocyanate (R01931, EC 2.8.1.1). Catalysed by thiosulfate/3-mercaptopyruvate sulfurtransferase: sseA (O3K_06810); thiosulfate sulfurtransferase: glpE (O3K_01940).
- Thiosulfate <=> Hydrogen sulfide + Sulfite. Thiosulfate + Menaquinol <=> Sulfite + Hydrogen sulfide + Menaquinone (R10149, EC 1.8.5.5). Catalysed by thiosulfate reductase cytochrome b subunit: O3K_11885.
- L-Homoserine => O-Succinyl-L-homoserine. Succinyl-CoA + L-Homoserine <=> CoA + O-Succinyl-L-homoserine (R01777, EC 2.3.1.46). Catalysed by homoserine O-succinyltransferase/O-acetyltransferase: O3K_23815.
- Taurine => Sulfite. Taurine + 2-Oxoglutarate + Oxygen <=> Sulfite + Aminoacetaldehyde + Succinate + CO2 (R05320, EC 1.14.11.17). Catalysed by taurine dioxygenase: tauD (O3K_19650).
- Alkanesulfonate => Sulfite. Alkanesulfonate + Reduced FMN + Oxygen <=> Aldehyde + FMN + Sulfite + H2O (R07210, EC 1.14.14.5). Catalysed by FMN reductase: O3K_16655; alkanesulfonate monooxygenase: O3K_16665.
- Methanesulfonic acid => Sulfite. Methanesulfonic acid + Reduced FMN + Oxygen <=> FMN + Sulfite + H2O + Formaldehyde (R10206, EC 1.14.14.34, 1.14.14.5). Catalysed by FMN reductase: O3K_16655; alkanesulfonate monooxygenase: O3K_16665.

[Other genes on the map]
- O3K_07280: thiosulfate transporter subunit [K02048]
- O3K_07285: sulfate/thiosulfate transporter subunit [K02046]
- cysW (O3K_07290): sulfate/thiosulfate transporter permease subunit [K02047]
- O3K_07295: sulfate/thiosulfate transporter subunit [K02045; EC 7.3.2.3]
- O3K_16660: alkanesulfonate transporter substrate-binding subunit [K15553]
- ssuC (O3K_16670): alkanesulfonate transporter permease subunit [K15554]
- ssuB (O3K_16675): aliphatic sulfonates transport ATP-binding subunit [K15555; EC 7.6.2.14]
- O3K_19655: taurine transporter subunit [K15552]
- tauB (O3K_19660): taurine transporter ATP-binding subunit [K10831; EC 7.6.2.7]
- tauA (O3K_19665): taurine transporter substrate binding subunit [K15551]
- O3K_24280: sulfate transporter subunit [K23163]

[Compounds on the reference map, across all species]
Acetate; Succinate; 3'-Phosphoadenylyl sulfate; Adenosine 3',5'-bisphosphate; Sulfate; L-Serine; L-Methionine; Acetaldehyde; Sulfur; Sulfite; L-Cysteine; L-Homocysteine; Propanoate; Adenylyl sulfate; Taurine; L-Homoserine; Hydrogen sulfide; Thiosulfate; Methanethiol; Acrylic acid; Dimethyl sulfide; Propenoyl-CoA; O-Acetyl-L-serine; 3-Hydroxypropanoate; O-Succinyl-L-homoserine; 4-Methylthio-2-oxobutanoic acid; Trithionate; Tetrathionate; S-Methyl-L-methionine; 2-(Methylthio)ethanesulfonate; S,S-Dimethyl-beta-propiothetin; 3-(Methylthio)propanoate; Dimethyl sulfone; Dimethyl sulfoxide; Methanesulfonic acid; Alkanesulfonate; S-Sulfanylglutathione; Polysulfide; 3-(Methylthio)propanoyl-CoA; 3-(Methylthio)acryloyl-CoA; (2R)-2-Hydroxy-4-(methylsulfanyl)butanoate; (2R)-4-(Dimethylsulfaniumyl)-2-hydroxybutanoate; Protein-trisulfide; 3-Aminopropyl(dimethyl)sulfanium; 3-Dimethylsulfoniopropionaldehyde

[Modules complete in this genome]
- Cysteine biosynthesis, serine => cysteine (M00021)
- Assimilatory sulfate reduction, sulfate => H2S (M00176)

[Related pathways]
- Glycine, serine and threonine metabolism; Cysteine and methionine metabolism; Propanoate metabolism; Methane metabolism; Other carbon fixation pathways
